TBE6-bin-10_model_KBase_model (celawson87/reverseEcology), a genome-scale metabolic model of an organism or community that the file does not name: subsystems with one or two reactions
The model file names no subsystems; reactions are grouped by the subsystem or pathway that their identifiers have in BiGG, VMH, KEGG or MetaCyc, so a group may be only a fragment of its pathway.

Flavone and flavonol biosynthesis
1. UDP apiose apigenin 7 O beta D glucoside 2 O beta D apiofuranosyltransferase, EC 2.4.2.25
   UDP-apiose + Cosmetin <=> UDP + Apiin  (cytosol_0)
   Genes: TBE6-bin-10.genome.CDS.5054

Limonene and pinene degradation
1. trans-2-Methyl-5-isopropylhexa-2,5-dienal dehydrogenase, EC 1.2.1.-
   H2O + NAD + trans-2-Methyl-5-isopropylhexa-2,5-dienal <=> NADH + 2 H+ + trans-2-Methyl-5-isopropylhexa-2,5-dienoic acid  (cytosol_0)
   Genes: TBE6-bin-10.genome.CDS.5709
2. cis-2-Methyl-5-isopropylhexa-2,5-dienal dehydrogenase, EC 1.2.1.-
   H2O + NAD + cis-2-Methyl-5-isopropylhexa-2,5-dienal <=> NADH + 2 H+ + cis-2-Methyl-5-isopropylhexa-2,5-dienoic acid  (cytosol_0)
   Genes: TBE6-bin-10.genome.CDS.5709

superpathway of (Kdo)2-lipid A biosynthesis
1. D arabinose 5 phosphate aldose ketose isomerase, EC 5.3.1.13
   D-Arabinose5-phosphate <=> D-Ribulose5-phosphate  (cytosol_0)
   Genes: TBE6-bin-10.genome.CDS.3691

(aminomethyl)phosphonate degradation
1. diphosphate phosphohydrolase, EC 3.6.1.1
   H2O + PPi => 2 Phosphate + H+  (cytosol_0)
   Genes: TBE6-bin-10.genome.CDS.5074

Lipid A-core biosynthesis (E. coli K-12)
1. heptosyltransferase I (LPS core synthesis), EC 2.4.-.-
   3 H+ + kdo2-lipid a + ADP-L-glycero-D-manno-heptose <=> ADP + heptosyl-kdo2-lipidA  (cytosol_0)
   Genes: TBE6-bin-10.genome.CDS.4474 or TBE6-bin-10.genome.CDS.1546
2. heptosyltransferase II (LPS core synthesis), EC 2.-.-.-
   ADP-L-glycero-D-manno-heptose + heptosyl-kdo2-lipidA <=> ADP + heptosyl-heptosyl-kdo2-lipidA  (cytosol_0)
   Genes: TBE6-bin-10.genome.CDS.3789 or TBE6-bin-10.genome.CDS.5187

L-idonate degradation
1. D-Gluconate:NAD+ 5-oxidoreductase, EC 1.1.1.69
   NAD + GLCN <=> NADH + H+ + 5-Dehydrogluconate  (cytosol_0)
   Genes: TBE6-bin-10.genome.CDS.3120 or TBE6-bin-10.genome.CDS.4181 or TBE6-bin-10.genome.CDS.4364
2. D-Gluconate:NADP+ 5-oxidoreductase, EC 1.1.1.69
   NADP + GLCN <=> NADPH + H+ + 5-Dehydrogluconate  (cytosol_0)
   Genes: TBE6-bin-10.genome.CDS.3120 or TBE6-bin-10.genome.CDS.4364 or TBE6-bin-10.genome.CDS.4181

Chlorocyclohexane and chlorobenzene degradation
1. cis 2 Chloro 4 carboxymethylenebut 2 en 1 4 olide cis trans isomerase, EC 5.2.1.10
   cis-2-Chlorodienelactone <=> trans-2-Chlorodienelactone  (cytosol_0)
   Genes: TBE6-bin-10.genome.CDS.5207

Phosphonate and phosphinate metabolism
1. CTP:ethanolamine-phosphate cytidylyltransferase, EC 2.7.7.14
   CTP + Ciliatine <=> PPi + H+ + CMPciliatine  (cytosol_0)
   Genes: TBE6-bin-10.genome.CDS.2960

iron reduction and absorption
1. Fe2 NAD oxidoreductase, EC 1.16.1.7
   NAD + H+ + 2 Fe2+ <=> NADH + 2 fe3  (cytosol_0)
   Genes: TBE6-bin-10.genome.CDS.3088 or TBE6-bin-10.genome.CDS.3380

pyruvate fermentation to opines
1. N D 1 carboxyethyl beta alanine NAD oxidoreductase beta alanine forming, EC 1.5.1.26
   H2O + NAD + beta-Alanopine <=> NADH + Pyruvate + H+ + beta-Alanine  (cytosol_0)
   Genes: TBE6-bin-10.genome.CDS.5802

Carbon fixation pathways in prokaryotes
1. 3S citryl CoA oxaloacetate lyase acetyl CoA forming, EC 4.1.3.34
   (3S)-Citryl-CoA <=> Acetyl-CoA + Oxaloacetate + H+  (cytosol_0)
   Genes: TBE6-bin-10.genome.CDS.5685
2. Succinate:(acceptor) oxidoreductase, EC 1.3.99.1
   Fumarate + FADH2 => FAD + Succinate + H+  (cytosol_0)
   Genes: ((TBE6-bin-10.genome.CDS.5698)) or ((TBE6-bin-10.genome.CDS.5699)) or ((TBE6-bin-10.genome.CDS.5700) and (TBE6-bin-10.genome.CDS.5701))

Methane metabolism
1. D-Fructose-1,6-bisphosphate 1-phosphohydrolase, EC 3.1.3.11
   H2O + D-fructose-1,6-bisphosphate => Phosphate + D-fructose-6-phosphate  (cytosol_0)
   Genes: ((TBE6-bin-10.genome.CDS.4225)) or ((TBE6-bin-10.genome.CDS.4909))
2. D fructose 1 6 bisphosphate D glyceraldehyde 3 phosphate lyase glycerone phosphate forming, EC 4.1.2.13
   D-fructose-1,6-bisphosphate <=> Glycerone-phosphate + Glyceraldehyde3-phosphate  (cytosol_0)
   Genes: TBE6-bin-10.genome.CDS.5182

L-proline biosynthesis II (from arginine)
1. L-Citrulline N5-carbamoyldihydrolase, EC 3.5.1.20
   H2O + 2 H+ + Citrulline <=> CO2 + NH3 + Ornithine  (cytosol_0)
   Genes: TBE6-bin-10.genome.CDS.3645 or TBE6-bin-10.genome.CDS.4032

Cyanoamino acid metabolism
1. (5-Glutamyl)-peptide:amino-acid 5-glutamyltransferase, EC 2.3.2.2
   L-Glutamate + L-3-Cyanoalanine <=> H2O + gamma-Glutamyl-beta-cyanoalanine  (cytosol_0)
   Genes: TBE6-bin-10.genome.CDS.5156 or TBE6-bin-10.genome.CDS.4892 or TBE6-bin-10.genome.CDS.4832
2. (Z)-phenylacetaldehyde-oxime hydro-lyase, EC 4.99.1.7
   (Z)-Phenylacetaldehyde oxime <=> H2O + Benzyl cyanide  (cytosol_0)
   Genes: TBE6-bin-10.genome.CDS.5577

Steroid hormone biosynthesis
1. 3beta-Hydroxyandrost-5-en-17-one 3-sulfate sulfohydrolase, EC 3.1.6.2
   H2O + Dehydroepiandrosterone sulfate <=> Sulfate + H+ + DHA  (cytosol_0)
   Genes: TBE6-bin-10.genome.CDS.3323

citrate lyase activation
1. ATP 3 dephospho CoA 5 triphosphoribosyltransferase, EC 2.4.2.52, 2.7.8.25
   ATP + Dephospho-CoA <=> Adenine + 2'-(5''-triphosphoribosyl)-3'-dephospho-CoA  (cytosol_0)
   Genes: TBE6-bin-10.genome.CDS.3186 or TBE6-bin-10.genome.CDS.4489

superpathway of phospholipid biosynthesis I (bacteria)
1. acyl CoA sn glycerol 3 phosphate 1 O acyltransferase, EC 2.3.1.15
   Glycerol-3-phosphate + strcoa => CoA + 1-octadecanoyl-sn-glycerol 3-phosphate  (cytosol_0)
   Genes: (TBE6-bin-10.genome.CDS.3750) and (TBE6-bin-10.genome.CDS.4190)

Clavulanic acid biosynthesis
1. rxn03762, EC 2.5.1.66
   L-Arginine + Glyceraldehyde3-phosphate <=> Phosphate + H+ + L-N2-(2-Carboxyethyl)arginine  (cytosol_0)
   Genes: TBE6-bin-10.genome.CDS.3162

acetyl-CoA fermentation to butanoate II
1. (S)-3-Hydroxybutanoyl-CoA:NADP+ oxidoreductase, EC 1.1.1.157, 1.1.1.36
   NADP + 3-Hydroxybutanoyl-CoA <=> NADPH + 2 H+ + Acetoacetyl-CoA  (cytosol_0)
   Genes: TBE6-bin-10.genome.CDS.2806 or TBE6-bin-10.genome.CDS.4804 or TBE6-bin-10.genome.CDS.4786 or TBE6-bin-10.genome.CDS.4778

Arachidonic acid metabolism
1. Glutathione: 15-HPETE oxidoreductase, EC 1.11.1.9
   2 GSH + 15(S)-HPETE <=> H2O + Oxidized glutathione + 15(S)-HETE  (cytosol_0)
   Genes: TBE6-bin-10.genome.CDS.4961
2. Glutathione: 5-HPETE oxidoreductase, EC 1.11.1.9
   2 GSH + 5(S)-HPETE <=> H2O + Oxidized glutathione + 5-HETE  (cytosol_0)
   Genes: TBE6-bin-10.genome.CDS.4961

Indole alkaloid biosynthesis
1. S Adenosyl L methionine 16 methoxy 2 3 dihydro 3 hydroxytabersonine N methyltransferase, EC 2.1.1.99
   S-Adenosyl-L-methionine + 16-Methoxy-2,3-dihydro-3-hydroxytabersonine <=> S-Adenosyl-homocysteine + H+ + Deacetoxyvindoline  (cytosol_0)
   Genes: TBE6-bin-10.genome.CDS.5031

superpathway of chorismate metabolism
1. GTP 7,8-8,9-dihydrolase, EC 3.5.4.16
   H2O + GTP => Formate + H+ + 7,8-Dihydroneopterin 3'-triphosphate  (cytosol_0)
   Genes: ((TBE6-bin-10.genome.CDS.4188)) or ((TBE6-bin-10.genome.CDS.3454))

choline-O-sulfate degradation
1. Choline sulfate sulfohydrolase, EC 3.1.6.6
   H2O + Choline sulfate => Sulfate + H+ + Choline  (cytosol_0)
   Genes: TBE6-bin-10.genome.CDS.3323

Galactose metabolism
1. UDPglucose 4-epimerase, EC 5.1.3.2
   UDP-glucose <=> UDP-galactose  (cytosol_0)
   Genes: TBE6-bin-10.genome.CDS.4064 or TBE6-bin-10.genome.CDS.5381
2. 2 dehydro 3 deoxy D galactonate 6 phosphate D glyceraldehyde 3 phosphate lyase pyruvate forming, EC 4.1.2.21, 4.1.2.55
   2-Dehydro-3-deoxy-D-galactonate 6-phosphate <=> Pyruvate + Glyceraldehyde3-phosphate  (cytosol_0)
   Genes: TBE6-bin-10.genome.CDS.4495

Dioxin degradation
1. salicylate NADH oxygen oxidoreductase 1 hydroxylating decarboxylating, EC 1.14.13.1
   NADH + O2 + 2 H+ + SALC => H2O + NAD + CO2 + Catechol  (cytosol_0)
   Genes: TBE6-bin-10.genome.CDS.3822

rubber biosynthesis
1. Farnesyl diphosphate Isopentenyl diphosphate farnesyl cistransferase, EC 2.5.1.-
   Isopentenyldiphosphate + Farnesyldiphosphate => PPi + H+ + trans,trans,cis-Geranylgeranyl diphosphate  (cytosol_0)
   Genes: TBE6-bin-10.genome.CDS.4644

sophoraflavanone G biosynthesis
1. dimethylallyl-diphosphate:leachianone-G 2''-dimethylallyltransferase, EC 2.5.1.71
   DMAPP + Leachianone G <=> PPi + H+ + Sophoraflavanone G  (cytosol_0)
   Genes: TBE6-bin-10.genome.CDS.5024

superpathway of phospholipid biosynthesis II (plants)
1. CTP:N-methylethanolamine-phosphate cytidylyltransferase, EC 2.7.7.57
   CTP + N-Methylethanolamine phosphate <=> PPi + CDP-N-methylethanolamine  (cytosol_0)
   Genes: TBE6-bin-10.genome.CDS.5566

ATP biosynthesis
1. F1 ATPase, EC 3.6.3.14, 7.1.2.2
   ADP [cytosol_0] + Phosphate [cytosol_0] + 4 H+ [extracellular_0] <=> H2O [cytosol_0] + ATP [cytosol_0] + 3 H+ [cytosol_0]
   Genes: (TBE6-bin-10.genome.CDS.5489) and (TBE6-bin-10.genome.CDS.5490) and (TBE6-bin-10.genome.CDS.5485) and (TBE6-bin-10.genome.CDS.5493) and (TBE6-bin-10.genome.CDS.5491) and (TBE6-bin-10.genome.CDS.5492)

adenosylcobalamin biosynthesis II (aerobic)
1. S-adenosyl-L-methionine:uroporphyrinogen-III C-methyltransferase, EC 2.1.1.107
   S-Adenosyl-L-methionine + UroporphyrinogenIII <=> S-Adenosyl-homocysteine + H+ + Precorrin 1  (cytosol_0)
   Genes: TBE6-bin-10.genome.CDS.5373 or TBE6-bin-10.genome.CDS.3514 or TBE6-bin-10.genome.CDS.5618
2. S-adenosyl-L-methionine:precorrin-1 C-methyltransferase, EC 2.1.1.107
   S-Adenosyl-L-methionine + Precorrin 1 <=> S-Adenosyl-homocysteine + Precorrin 2  (cytosol_0)
   Genes: TBE6-bin-10.genome.CDS.5373 or TBE6-bin-10.genome.CDS.3514 or TBE6-bin-10.genome.CDS.5618

D-Alanine metabolism
1. alanine racemase, EC 5.1.1.1
   L-Alanine <=> D-Alanine  (cytosol_0)
   Genes: TBE6-bin-10.genome.CDS.5577

Penicillin and cephalosporin biosynthesis
1. Penicillin hydrolase, EC 3.5.2.6
   H2O + Penam <=> H+ + Penicilloic acid  (cytosol_0)
   Genes: TBE6-bin-10.genome.CDS.3641

Caprolactam degradation
1. Cyclohexylamine:oxygen oxidoreductase (deaminating), EC 1.4.3.12
   H2O + O2 + Cyclohexanamine <=> NH3 + H2O2 + Cyclohexanone  (cytosol_0)
   Genes: TBE6-bin-10.genome.CDS.5100

Carotenoid biosynthesis
1. violaxanthin-neoxanthin isomerase (epoxide-opening), EC 5.3.99.9
   Violaxanthin <=> Neoxanthin  (cytosol_0)
   Genes: TBE6-bin-10.genome.CDS.4102
2. violaxanthin neoxanthin isomerase epoxide opening, EC 5.3.99.9
   9'-cis-Neoxanthin <=> 9-cis-Violaxanthin  (cytosol_0)
   Genes: TBE6-bin-10.genome.CDS.4102

ophiobolin F biosynthesis
1. geranylgeranyl diphosphate isopentenyl diphosphate transtransferase, EC 2.5.1.81
   Isopentenyldiphosphate + Geranylgeranyl diphosphate => PPi + H+ + pendp  (cytosol_0)
   Genes: TBE6-bin-10.genome.CDS.3432

Sulfur metabolism
1. adenosine 3 5 bisphosphate sulfite oxidized thioredoxin oxidoreductase 3 phosphoadenosine 5 phosphosulfate forming, EC 1.8.4.8
   3-phosphoadenylylsulfate + trdrd => Adenosine 3-5-bisphosphate + H+ + Sulfite + trdox  (cytosol_0)
   Genes: (TBE6-bin-10.genome.CDS.3675) and (TBE6-bin-10.genome.CDS.3675)
2. hydrogen-sulfide:NADP+ oxidoreductase, EC 1.8.1.2, 1.8.2.2
   3 H2O + 3 NADP + H2S <=> 3 NADPH + 3 H+ + Sulfite  (cytosol_0)
   Genes: TBE6-bin-10.genome.CDS.577 or TBE6-bin-10.genome.CDS.5371

enterobacterial common antigen biosynthesis
1. UDP N acetyl D glucosamine undecaprenyl phosphate N acetyl D glucosamine phosphotransferase, EC 2.7.8.33
   UDP-N-acetylglucosamine + Undecaprenylphosphate <=> UMP + Undecaprenyl diphospho N-acetyl-glucosamine  (cytosol_0)
   Genes: TBE6-bin-10.genome.CDS.3510

aerobic respiration I (cytochrome c)
1. fumarate reductase complex ie FRD involved in anaerobic respiration repressed in aerobic respiration, EC 1.3.5.1, 1.3.99.1
   Succinate + Ubiquinone-8 <=> Fumarate + Ubiquinol-8  (cytosol_0)
   Genes: ((TBE6-bin-10.genome.CDS.5700)) or ((TBE6-bin-10.genome.CDS.5698) and (TBE6-bin-10.genome.CDS.5699)) or ((TBE6-bin-10.genome.CDS.5701) and (TBE6-bin-10.genome.CDS.5700))

C5-Branched dibasic acid metabolism
1. propanoyl CoA glyoxylate C propanoyltransferase thioester hydrolysing 2 carboxyethyl forming, EC 2.3.3.11
   CoA + H+ + 2-Hydroxyglutarate <=> H2O + Glyoxalate + Propionyl-CoA  (cytosol_0)
   Genes: TBE6-bin-10.genome.CDS.4711 or TBE6-bin-10.genome.CDS.3097

Selenocompound metabolism
1. ATP:selenide, water phosphotransferase, EC 2.7.9.3
   H2O + ATP + Selenide <=> Phosphate + AMP + 2 H+ + Selenophosphate  (cytosol_0)
   Genes: TBE6-bin-10.genome.CDS.3866

Metabolism of xenobiotics by cytochrome P450
1. Trichloroethanol:NAD+ oxidoreductase, EC 1.1.1.1
   NADH + H+ + Chloral hydrate <=> H2O + NAD + Trichloroethanol  (cytosol_0)
   Genes: TBE6-bin-10.genome.CDS.4259 or TBE6-bin-10.genome.CDS.3652

Glycosphingolipid biosynthesis - ganglio series
1. CMP N acetylneuraminate alpha N acetylneuraminyl 2 3 beta D galactoside alpha 2 8 N acetylneuraminyltransferase, EC 2.4.99.8
   CMP-N-acetylneuraminate + GM3 <=> CMP + H+ + GD3  (cytosol_0)
   Genes: TBE6-bin-10.genome.CDS.3452

Zeatin biosynthesis
1. 2-Isopentenyl-diphosphate:ATP delta2-isopentenyltransferase, EC 2.5.1.-, 2.5.1.112
   ATP + DMAPP <=> PPi + H+ + Isopentenyl-ATP  (cytosol_0)
   Genes: TBE6-bin-10.genome.CDS.2934 or TBE6-bin-10.genome.CDS.5248
2. 2-Isopentenyl-diphosphate:ADP delta2-isopentenyltransferase, EC 2.5.1.-, 2.5.1.112
   ADP + DMAPP <=> PPi + H+ + Isopentenyl-ADP  (cytosol_0)
   Genes: TBE6-bin-10.genome.CDS.2934 or TBE6-bin-10.genome.CDS.5248

long-chain fatty acid activation
1. acyl coenzyme A ligase, EC 6.2.1.3
   ATP + CoA + ocdca => PPi + AMP + H+ + strcoa  (cytosol_0)
   Genes: TBE6-bin-10.genome.CDS.2946 or TBE6-bin-10.genome.CDS.667 or TBE6-bin-10.genome.CDS.4614 or TBE6-bin-10.genome.CDS.4272 or TBE6-bin-10.genome.CDS.4720 or TBE6-bin-10.genome.CDS.3029 or TBE6-bin-10.genome.CDS.3601
2. acyl coenzyme A ligase, EC 6.2.1.3
   ATP + CoA + Myristic acid => PPi + AMP + H+ + Myristoyl-CoA  (cytosol_0)
   Genes: TBE6-bin-10.genome.CDS.4614 or TBE6-bin-10.genome.CDS.667 or TBE6-bin-10.genome.CDS.2946 or TBE6-bin-10.genome.CDS.4272 or TBE6-bin-10.genome.CDS.4720 or TBE6-bin-10.genome.CDS.3029 or TBE6-bin-10.genome.CDS.3601

L-lysine biosynthesis V
1. rxn04658, EC 1.2.1.-
   NADPH + H+ + N2-Acetyl-L-aminoadipyl-delta-phosphate => NADP + Phosphate + N2-Acetyl-L-aminoadipate semialdehyde  (cytosol_0)
   Genes: TBE6-bin-10.genome.CDS.5709

L-valine degradation I
1. isobutyryl CoA dehydrogenase, EC 1.3.8.-
   FADH2 + Methacrylyl-CoA => FAD + H+ + Isobutyryl-CoA  (cytosol_0)
   Genes: TBE6-bin-10.genome.CDS.3814

Sesquiterpenoid and triterpenoid biosynthesis
1. 2E 6E farnesyl diphosphate lyase 3E 6E alpha farnesene forming, EC 4.2.3.46
   Farnesyldiphosphate <=> PPi + H+ + alpha-Farnesene  (cytosol_0)
   Genes: TBE6-bin-10.genome.CDS.4844

Glycerolipid metabolism
1. Glycerol:NAD+ oxidoreductase, EC 1.1.1.-, 1.1.1.1, 1.1.1.21
   NAD + Glycerol <=> NADH + H+ + D-Glyceraldehyde  (cytosol_0)
   Genes: TBE6-bin-10.genome.CDS.3652 or TBE6-bin-10.genome.CDS.4259
2. D-Glyceraldehyde:NAD+ oxidoreductase, EC 1.2.1.3
   H2O + NAD + D-Glyceraldehyde => NADH + 2 H+ + Glycerate  (cytosol_0)
   Genes: TBE6-bin-10.genome.CDS.4233 or TBE6-bin-10.genome.CDS.3028 or TBE6-bin-10.genome.CDS.4611

Atrazine degradation
1. biuret amidohydrolase, EC 3.5.1.84
   H2O + Biuret <=> NH3 + Allophanate  (cytosol_0)
   Genes: TBE6-bin-10.genome.CDS.4156

superpathway of cytosolic glycolysis (plants), pyruvate dehydrogenase and TCA cycle
1. 2 Oxoglutarate dehydrogenase complex, EC 1.2.1.M9, 1.2.4.2, 1.8.1.4
   NAD + CoA + 2-Oxoglutarate <=> NADH + CO2 + Succinyl-CoA  (cytosol_0)
   Genes: ((TBE6-bin-10.genome.CDS.3981)) or ((TBE6-bin-10.genome.CDS.3983)) or ((TBE6-bin-10.genome.CDS.3982))

superpathway of histidine, purine, and pyrimidine biosynthesis
1. S dihydroorotate quinone oxidoreductase, EC 1.3.3.1, 1.3.5.2
   S-Dihydroorotate + Ubiquinone-8 => Orotate + Ubiquinol-8  (cytosol_0)
   Genes: TBE6-bin-10.genome.CDS.5681

Tyrosine metabolism
1. 3,4-Dihydroxyphenylethyleneglycol:NAD+ oxidoreductase, EC 1.1.1.1
   NAD + 3,4-Dihydroxyphenylethyleneglycol <=> NADH + H+ + 3,4-Dihydroxymandelaldehyde  (cytosol_0)
   Genes: TBE6-bin-10.genome.CDS.4259 or TBE6-bin-10.genome.CDS.3652

L-cysteine degradation III
1. 3-mercaptopyruvate:cyanide sulfurtransferase, EC 2.8.1.2
   HCN + Mercaptopyruvate <=> Pyruvate + H+ + Thiocyanate  (cytosol_0)
   Genes: TBE6-bin-10.genome.CDS.5338

beta-alanine biosynthesis II
1. Propanoate:CoA ligase (AMP-forming), EC 6.2.1.1, 6.2.1.17
   ATP + CoA + Propionate <=> PPi + AMP + H+ + Propionyl-CoA  (cytosol_0)
   Genes: TBE6-bin-10.genome.CDS.4288

2'-deoxymugineic acid phytosiderophore biosynthesis
1. S adenosyl L methionine S adenosyl L methionine 3 amino 3 carboxypropyltransferase, EC 2.5.1.43
   3 S-Adenosyl-L-methionine <=> 4 H+ + 3 5-Methylthioadenosine + Nicotianamine  (cytosol_0)
   Genes: TBE6-bin-10.genome.CDS.3681

Phenylalanine metabolism
1. L-Phenylalanine:2-oxoglutarate aminotransferase, EC 2.6.1.1, 2.6.1.5, 2.6.1.57
   2-Oxoglutarate + L-Phenylalanine <=> L-Glutamate + Phenylpyruvate  (cytosol_0)
   Genes: TBE6-bin-10.genome.CDS.5769